One subsystem of GCA_000297775.1 (dienerlab/2026_strain_course), a genome-scale metabolic model of an organism or community that the file does not name: 13 reactions and 11 genes.

- Acetyl-CoA + carboxybiotin -> Malonyl-CoA + BIOT in the cytosol. Acetyl-CoA carbon-dioxide ligase (EC 2.1.3.15), encoded by JH815513_1_115 and JH815519_1_75.
- Malonyl-CoA + ACP -> CoA + Malonyl-acyl-carrierprotein- in the cytosol. Malonyl-CoA:[acyl-carrier-protein] S-malonyltransferase (EC 2.3.1.85, 2.3.1.86), encoded by JH815513_1_159 or JH815513_1_291 or JH815513_1_61 or JH815513_1_62 or JH815514_1_201 or JH815514_1_47.
- H+ + Octanoyl-ACP + Malonyl-acyl-carrierprotein- -> CO2 + 3-oxodecanoyl-acp + ACP in the cytosol. Octanoyl-[acyl-carrier protein]:malonyl-[acyl-carrier-protein] C-acyltransferase (decarboxylating) (EC 2.3.1.179, 2.3.1.41), encoded by JH815513_1_159 or JH815513_1_288 or JH815513_1_292 or JH815513_1_61 or JH815513_1_62 or JH815514_1_201 or JH815514_1_47.
- Acetyl-CoA + ACP <-> CoA + Acetyl-ACP in the cytosol. acetyl-CoA:[acyl-carrier-protein] S-acetyltransferase (EC 2.3.1.180), encoded by JH815513_1_159 or JH815513_1_292 or JH815513_1_61 or JH815513_1_62 or JH815514_1_201 or JH815514_1_47.
- H+ + Malonyl-acyl-carrierprotein- + Acetyl-ACP -> CO2 + Acetoacetyl-ACP + ACP in the cytosol. Acyl-[acyl-carrier-protein]:malonyl-[acyl-carrier-protein] C-acyltransferase (decarboxylating) (EC 2.3.1.179, 2.3.1.41), encoded by JH815513_1_159 or JH815513_1_288 or JH815513_1_292 or JH815513_1_61 or JH815513_1_62 or JH815514_1_201 or JH815514_1_47.
- H+ + Myristoyl-ACP + Malonyl-acyl-carrierprotein- -> CO2 + 3-oxohexadecanoyl-acp + ACP in the cytosol. Tetradecanoyl-[acyl-carrier protein]:malonyl-[acyl-carrier-protein] C-acyltransferase (decarboxylating) (EC 2.3.1.179, 2.3.1.41), encoded by JH815513_1_159 or JH815513_1_288 or JH815513_1_292 or JH815513_1_61 or JH815513_1_62 or JH815514_1_201 or JH815514_1_47.
- H+ + Dodecanoyl-ACP + Malonyl-acyl-carrierprotein- -> CO2 + 3-oxotetradecanoyl-acp + ACP in the cytosol. dodecanoyl-[acyl-carrier-protein]:malonyl-[acyl-carrier-protein] C-acyltransferase (decarboxylating) (EC 2.3.1.179, 2.3.1.41), encoded by JH815513_1_159 or JH815513_1_288 or JH815513_1_292 or JH815513_1_61 or JH815513_1_62 or JH815514_1_201 or JH815514_1_47.
- H+ + Butyryl-ACP + Malonyl-acyl-carrierprotein- -> CO2 + 3-Oxohexanoyl-[acp] + ACP in the cytosol. butyryl-[acyl-carrier protein]:malonyl-[acyl-carrier-protein] C-acyltransferase (decarboxylating) (EC 2.3.1.179, 2.3.1.41), encoded by JH815513_1_159 or JH815513_1_288 or JH815513_1_292 or JH815513_1_61 or JH815513_1_62 or JH815514_1_201 or JH815514_1_47.
- H+ + Decanoyl-ACP + Malonyl-acyl-carrierprotein- -> CO2 + 3-oxododecanoyl-acp + ACP in the cytosol. Decanoyl-[acyl-carrier protein]:malonyl-[acyl-carrier-protein] C-acyltransferase (decarboxylating) (EC 2.3.1.179, 2.3.1.41), encoded by JH815513_1_159 or JH815513_1_288 or JH815513_1_292 or JH815513_1_61 or JH815513_1_62 or JH815514_1_201 or JH815514_1_47.
- H+ + Hexanoyl-ACP + Malonyl-acyl-carrierprotein- -> CO2 + 3-oxooctanoyl-acp + ACP in the cytosol. hexanoyl-[acyl-carrier protein]:malonyl-[acyl-carrier-protein] C-acyltransferase (decarboxylating) (EC 2.3.1.179, 2.3.1.41), encoded by JH815513_1_159 or JH815513_1_288 or JH815513_1_292 or JH815513_1_61 or JH815513_1_62 or JH815514_1_201 or JH815514_1_47.
- H+ + Acetyl-CoA + Malonyl-acyl-carrierprotein- -> CO2 + CoA + Acetoacetyl-ACP in the cytosol. beta-ketoacyl-ACP synthase (2) (EC 2.3.1.180), encoded by JH815513_1_292.
- Acetyl-CoA + Carboxybiotin-carboxyl-carrier protein -> Malonyl-CoA + Holo-[carboxylase] in the cytosol. Acetyl-CoA:carbon-dioxide ligase (ADP-forming) (EC 2.1.3.15), encoded by JH815513_1_115 and JH815519_1_75.
- Acetyl-CoA + dTDP-4-amino-4,6-dideoxy-D-galactose -> H+ + CoA + dTDP-4-acetamido-4,6-dideoxy-D-galactose in the cytosol. dTDP-4-amino-4,6-dideoxy-D-glucose acetyltransferase (EC 4.6.1.12), encoded by JH815513_1_291 or JH815513_1_87.

Subsystem: fatty acid biosynthesis initiation I